Pelethenecus_faecipullorum_corn_gapFilled_adapted (ParkinsonLab/Chicken_microbiome): guanosine deoxyribonucleotides de novo biosynthesis I
Organism: an organism or community that the file does not name
12 reactions and 1 gene.

1. ATP:2'-deoxy-5-hydroxymethylcytidine-5'-diphosphate phosphotransferase, EC 2.7.4.6
   ATP + 2'-Deoxy-5-hydroxymethylcytidine-5'-diphosphate ⇌ ADP + 2'-Deoxy-5-hydroxymethylcytidine-5'-triphosphate  (cytosol)
   Genes: k141_79_4309_3668

2. ATP:UDP phosphotransferase, EC 2.7.4.6
   ATP + UDP ⇌ ADP + UTP  (cytosol)
   Genes: k141_79_4309_3668

3. ATP:GDP phosphotransferase, EC 2.7.4.6
   ATP + GDP ⇌ ADP + GTP  (cytosol)
   Genes: k141_79_4309_3668

4. ATP:nucleoside-diphosphate phosphotransferase, EC 2.7.4.6
   ATP + NDP ⇌ ADP + NTP  (cytosol)
   Genes: k141_79_4309_3668

5. ATP:CDP phosphotransferase, EC 2.7.4.6
   ATP + CDP ⇌ ADP + CTP  (cytosol)
   Genes: k141_79_4309_3668

6. ATP:IDP phosphotransferase, EC 2.7.4.6
   ATP + IDP ⇌ ADP + ITP  (cytosol)
   Genes: k141_79_4309_3668

7. ATP:dADP phosphotransferase, EC 2.7.4.6
   ATP + dADP ⇌ ADP + dATP  (cytosol)
   Genes: k141_79_4309_3668

8. ATP:dGDP phosphotransferase, EC 2.7.4.6
   ATP + dGDP ⇌ ADP + dGTP  (cytosol)
   Genes: k141_79_4309_3668

9. ATP:dTDP phosphotransferase, EC 2.7.4.6
   ATP + dTDP ⇌ ADP + TTP  (cytosol)
   Genes: k141_79_4309_3668

10. ATP:dCDP phosphotransferase, EC 2.7.4.6
   ATP + dCDP ⇌ ADP + dCTP  (cytosol)
   Genes: k141_79_4309_3668

11. ATP:dUDP phosphotransferase, EC 2.7.4.6
   ATP + dUDP ⇌ ADP + dUTP  (cytosol)
   Genes: k141_79_4309_3668

12. ATP:dIDP phosphotransferase, EC 2.7.4.6
   ATP + dIDP ⇌ ADP + dITP  (cytosol)
   Genes: k141_79_4309_3668